Pathway: Sulfur cycle - Georhizobium profundi
KEGG pathway abaw01320
Organism: Georhizobium profundi (Prokaryotes > Bacteria > Alphaproteobacteria > Georhizobium)
Genes are placed on KEGG's reference pathway by orthology. The organism may not use every step.
Class: Pathway map

Sulfur is one of the six most common chemical elements CHNOPS that constitute living organisms. This map shows a biogeochemical cycle of sulfur compounds and how different microorganisms are responsible for chemical transformations under different environments including atmospheric, hydrospheric and lithospheric environments. Details of chemical reactions and responsible enzymes are shown in map00920 for Sulfur metabolism. Here chemical transformations are represented by KEGG modules, including sulfur reduction from elemental sulfur to hydrogen sulfide by sulfur-reducing bacteria and archaea, sulfide oxidation from hydrogen sulfide to elemental sulfur by sulfur-oxidizing phototrophs, sulfur oxidataion from thiosulfate to sulfate by sulfur-oxidizing chemotrophs, dissimilatory sulfate reduction by sulfate-reducing bacteria and archaea, and assimilatory sulfate reduction by both prokaryotes and eukaryotes excluding animals.

Assimilatory sulfate reduction, sulfate => H2S (module M00176, partly present):
Step 1: Sulfate => Adenylyl sulfate. ATP + Sulfate <=> Diphosphate + Adenylyl sulfate (R00529, EC 2.7.7.4). Catalysed by bifunctional enzyme CysN/CysC: cysN (D5400_17160); sulfate adenylyltransferase subunit 2: cysD (D5400_17165).
Step 2: Adenylyl sulfate => 3'-Phosphoadenylyl sulfate. ATP + Adenylyl sulfate <=> ADP + 3'-Phosphoadenylyl sulfate (R00509, EC 2.7.1.25). Catalysed by adenylylsulfate kinase: cysC (D5400_10155); bifunctional enzyme CysN/CysC: cysN.
Step 3: 3'-Phosphoadenylyl sulfate => Sulfite. Thioredoxin + 3'-Phosphoadenylyl sulfate <=> Thioredoxin disulfide + Sulfite + Adenosine 3',5'-bisphosphate (R02021, EC 1.8.4.8). Catalysed by phosphoadenosine phosphosulfate reductase: D5400_15190.
Step 4: Sulfite => Hydrogen sulfide. Hydrogen sulfide + 3 NADP+ + 3 H2O <=> Sulfite + 3 NADPH + 3 H+ (R00858, EC 1.8.1.2). Catalysed by sulfite reductase (NADPH) hemoprotein beta-component: D5400_13090.

Further reactions:
  Thiosulfate => Sulfate. Thiosulfate + 5 H2O + 8 Ferricytochrome c <=> 2 Sulfate + 8 Ferrocytochrome c + 10 H+ (R10151). Catalysed by sulfur-oxidizing protein SoxZ: soxZ (D5400_06885).
  Hydrogen sulfide => Sulfur. Hydrogen sulfide + 2 Ferricytochrome c <=> Sulfur + 2 Ferrocytochrome c + 2 H+ (R09499, EC 1.8.2.3). Catalysed by sulfide dehydrogenase [flavocytochrome c] flavoprotein chain: D5400_06895.
  Hydrogen sulfide => L-Cysteine. O-Acetyl-L-serine + Hydrogen sulfide <=> L-Cysteine + Acetate (R00897, EC 2.5.1.47). Catalysed by cysteine synthase: D5400_13900.

Modules complete in this genome:
  Cysteine biosynthesis, serine => cysteine (M00021)
